INTRACELLULAR DEMAND in an organism or community that the file does not name
Subsystem of reduced_model_ZeLa_P6_Bio144 (LewisLabUCSD/iCHO3K), a genome-scale metabolic model of an organism or community that the file does not name. It holds 7 reactions.

Boundary reactions, nucleus, leaves the system: 1-alpha,25-dihydroxyvitamin d3.

Boundary reactions, endoplasmic reticulum, leaves the system: glucosyl, fucosyl-polypeptide; rac-4-hydroxy-4-o-(beta-d-glucuronide)-all-trans-retinoate; glycophosphatidylinositol (gpi) signal sequence (c-terminal peptide).

Boundary reactions, Golgi apparatus, leaves the system: n-acetylneuraminate, galactosyl, n-acetylglucosaminyl, fucosyl-polypeptide; alpha dystroglycan.

Boundary reactions, lysosome, leaves the system: protein-linked asparagine residue (n-glycosylation site).